Aminobenzoate degradation in Gardnerella vaginalis
Subsystem of 2702.173 (emmamglass/ProbioticsAndWomensHealth), a genome-scale metabolic model of Gardnerella vaginalis. It holds 4 reactions and 3 genes.
The model file names no subsystems; reactions are grouped by the subsystem or pathway that their identifiers have in BiGG, VMH, KEGG or MetaCyc, so a group may be only a fragment of its pathway.
The model names genes by KEGG entries, such as lagg:B0E33_10030. These are probably homologs, not this organism's own genes.

1. nitrosobenzene:NADP+ oxidoreductase (rxn31962_c), EC 1.7.1.-
   Nitrobenzol + NADPH + H+ <=> Nitrosobenzene + H2O + NADP  (cytosol)
   Genes: ag:AAK26512

2. hydroxylaminobenzene:NADP+ oxidoreductase (rxn32220_c), EC 1.7.1.-
   NADPH + H+ + Nitrosobenzene <=> N-Hydroxyarylamine + NADP  (cytosol)
   Genes: ag:AAK26512

3. Acylamide aminohydrolase (rxn03869_c), EC 3.5.1.4
   Benzamide + H2O => Benzoate + NH3  (cytosol)
   Genes: lagg:B0E33_10030

4. vanillin:NAD oxidoreductase (rxn03969_c), EC 1.2.1.67
   Vanillin + H2O + NAD <=> Vanillate + NADH + 2 H+  (cytosol)
   Genes: phr:C6569_00880